Glycerolipid metabolism in Pleurocapsa sp. PCC 7327
Subsystem of Path2Models BMID000000142719, a genome-scale metabolic model of Pleurocapsa sp. PCC 7327. It holds 10 reactions and 10 genes.
The model assigns no subsystems; reactions are grouped by the KEGG pathway of their KEGG reaction, so a group may be only a fragment of its pathway. Arrows are two-way because the pipeline did not curate directions.

1. ATP:(R)-glycerate 3-phosphotransferase, EC 2.7.1.31
   H(+) + 3-phospho-D-glycerate + ADP <-> D-glycerate + ATP  (intracellular)
   Genes: Ple7327_0998

2. UDP-6-sulfo-6-deoxyglucose sulfohydrolase, EC 3.13.1.1
   H2O + UDP-alpha-D-6-sulfoquinovose <-> UDP-D-glucose(2-) + HSO(3)(-)  (intracellular)
   Genes: Ple7327_1093

3. UDPglucose:1,2-diacylglycerol 3-D-glucosyltransferase, EC 2.4.1.157
   H(+) + UDP + 3-D-Glucosyl-1,2-diacylglycerol <-> UDP-D-glucose(2-) + 1,2-diacyl-sn-glycerol  (intracellular)
   Genes: Ple7327_0519

4. ATP:1,2-diacylglycerol 3-phosphotransferase, EC 2.7.1.107
   H(+) + a 1,2-diacylglycerol-3-phosphate + ADP <-> ATP + 1,2-diacyl-sn-glycerol  (intracellular)
   Genes: Ple7327_1495

5. 1,2-diacyl-sn-glycerol 3-phosphate phosphohydrolase, EC 3.1.3.4, 3.1.3.81
   1,2-diacyl-sn-glycerol + phosphate <-> a 1,2-diacylglycerol-3-phosphate + H2O  (intracellular)
   Genes: Ple7327_1495

6. acyl-CoA:1-acyl-sn-glycerol-3-phosphate 2-O-acyltransferase, EC 2.3.1.51
   a 1,2-diacylglycerol-3-phosphate + CoA <-> 1-acyl-sn-glycerol 3-phosphate + acyl-CoA  (intracellular)
   Genes: Ple7327_3845

7. acyl-CoA:sn-glycerol-3-phosphate 1-O-acyltransferase, EC 2.3.1.15
   CoA + 1-acyl-sn-glycerol 3-phosphate <-> acyl-CoA + sn-glycerol 3-phosphate(2-)  (intracellular)
   Genes: Ple7327_0440 or Ple7327_0890

8. ATP:glycerone phosphotransferase, EC 2.7.1.29
   H(+) + ADP + glycerone phosphate <-> ATP + glycerone  (intracellular)
   Genes: Ple7327_3958 or Ple7327_3959

9. glycerol:NAD+ 2-oxidoreductase, EC 1.1.1.1, 1.1.1.14, 1.1.1.287, 1.1.1.6, 1.1.99.22
   H(+) + NADH(2-) + glycerone <-> NAD(+) + alditol  (intracellular)
   Genes: Ple7327_3408

10. glycerol:NADP+ 2-oxidoreductase (glycerone-forming), EC 1.1.1.-, 1.1.1.156
   H(+) + glycerone + NADPH <-> NADP(+) + alditol  (intracellular)
   Genes: Ple7327_3408